One subsystem of AGORA2 Pediococcus acidilactici DSM 20284, a genome-scale metabolic model of Pediococcus acidilactici DSM 20284, version 2.01: 4 reactions and 10 genes.
Reactions are grouped by the subsystem they have in other AGORA2 strains.

1. ATP synthase (four protons for one ATP), EC 3.6.3.14
   ADP [cytoplasm] + 4 H+ [extracellular] + phosphate [cytoplasm] => ATP [cytoplasm] + H2O [cytoplasm] + 3 H+ [cytoplasm]
   Genes: 862514.3.peg.742 and 862514.3.peg.743 and 862514.3.peg.744 and 862514.3.peg.745 and 862514.3.peg.746 and 862514.3.peg.747 and 862514.3.peg.748 and 862514.3.peg.749

2. NADH dehydrogenase (menaquinone-8 & 0 protons), EC 1.6.5.3
   H+ + Menaquinone 8 + NADH => Menaquinol 8 + NAD+  (cytoplasm)
   Genes: 862514.3.peg.1075 or 862514.3.peg.1829

3. NADH dehydrogenase (ubiquinone-8 ), EC 1.6.5.3
   H+ + NADH + Ubiquinone-8 => NAD+ + Ubiquinol-8  (cytoplasm)
   Genes: 862514.3.peg.1075 or 862514.3.peg.1829

4. NADH dehydrogenase (demethylmenaquinone-8 & 0 protons), EC 1.6.5.3
   2-Demethylmenaquinone 8 + H+ + NADH => 2-Demethylmenaquinol 8 + NAD+  (cytoplasm)
   Genes: 862514.3.peg.1075 or 862514.3.peg.1829

Subsystem: Respiration